AGORA2 Streptococcus agalactiae CCUG 49086: NAD metabolism
Organism: Streptococcus agalactiae CCUG 49086
14 reactions and 17 genes.

1. NAD Kinase, EC 2.7.1.23
   ATP + NAD+ => ADP + H+ + NADP+  (cytosol)
   Genes: SAG0078_RS117415
   Rhea 18632; KEGG R00104; MetaNetX MNXR101882

2. NAD kinase (dTTP), EC 2.7.1.23
   dTTP + NAD+ => dTDP + H+ + NADP+  (cytosol)
   Genes: SAG0078_RS117415
   MetaNetX MNXR94325

3. nicotinamide-nucleotide adenylyltransferase, EC 2.7.7.1, 2.7.7.18
   ATP + H+ + NMN => NAD+ + Diphosphate  (cytosol)
   Genes: SAG0078_RS114340
   Rhea 21363; KEGG R00137; MetaNetX MNXR95841

4. NMN phosphatase, EC 3.1.3.2
   ADP + H+ + NMN => ATP + N-Ribosylnicotinamide  (cytosol)
   Genes: SAG0078_RS117010
   MetaNetX MNXR4644

5. Purine-Nucleoside Phosphorylase, EC 2.4.2.-, 2.4.2.1
   phosphate + N-Ribosylnicotinamide <=> H+ + Nicotinamide + alpha-D-Ribose 1-phosphate  (cytosol)
   Genes: (SAG0078_RS120010 or SAG0078_RS120000) or SAG0078_RS120000 or (WP_000022110.1 or WP_000173383.1)
   KEGG R02294; MetaNetX MNXR103048

6. nicotinamidase, EC 3.5.1.19
   H2O + Nicotinamide => Nicotinate + Ammonium  (cytosol)
   Genes: SAG0078_RS114280
   MetaNetX MNXR83458

7. NAPRTase, EC 2.4.2.11
   H+ + Nicotinate + 5-Phospho-alpha-D-ribose 1-diphosphate => Nicotinate D-ribonucleotide + Diphosphate  (cytosol)
   Genes: SAG0078_RS113280 or WP_000276178.1
   MetaNetX MNXR101910

8. Nicotinate-Nucleotide Adenylyltransferase, EC 2.7.7.1, 2.7.7.18
   ATP + H+ + Nicotinate D-ribonucleotide => Deamino-NAD+ + Diphosphate  (cytosol)
   Genes: 1105270.3.1432_4.peg
   Rhea 22863; KEGG R03005; MetaNetX MNXR101978

9. NAD synthase (nh3), EC 6.3.1.5, 6.3.5.1
   ATP + Deamino-NAD+ + Ammonium => AMP + H+ + NAD+ + Diphosphate  (cytosol)
   Genes: 1105270.3.1653.peg
   Rhea 21191; KEGG R00189; MetaNetX MNXR101897

10. NAD Synthase (Glutamine-Hydrolysing), EC 6.3.5.1
   ATP + Deamino-NAD+ + L-glutamine + H2O => AMP + L-glutamate + H+ + NAD+ + Diphosphate  (cytosol)
   Genes: WP_001042246.1
   Rhea 24387; KEGG R00257; MetaNetX MNXR97678

11. Nicotinate-nucleotide dimethylbenzimidazole phosphoribosyltransferase, EC 2.4.2.21
   5,6-Dimethylbenzimidazole + Nicotinate D-ribonucleotide => N1-(5-Phospho-alpha-D-ribosyl)-5,6-dimethylbenzimidazole + H+ + Nicotinate  (cytosol)
   MetaNetX MNXR3837

12. nucleotide phosphatase, EC 2.4.2.1
   H+ + Nicotinate + alpha-D-Ribose 1-phosphate <=> Nicotinate D-ribonucleoside + phosphate  (cytosol)
   Genes: (SAG0078_RS120000 or SAG0078_RS120010) or (WP_000022110.1 or WP_000173383.1)
   MetaNetX MNXR3856

13. Nicotinate D-Ribonucleotide Phosphohydrolase, EC 3.1.3.-, 3.1.3.5
   H2O + Nicotinate D-ribonucleotide => Nicotinate D-ribonucleoside + phosphate  (cytosol)
   Genes: SAG0078_RS112025
   Rhea 30938; KEGG R03346; MetaNetX MNXR102027

14. NADH peroxidase
   Hydrogen peroxide + H+ + NADH => 2 H2O + NAD+  (cytosol)
   Genes: (SAG0078_RS113190 or SAG0078_RS116720 or WP_017646324.1) or (SAG0078_RS113190 or SAG0078_RS116720 or WP_017646324.1)

Genes: SAG0078_RS117415, 1105270.3.1653.peg, WP_001042246.1, SAG0078_RS113280, WP_000276178.1, SAG0078_RS114340, SAG0078_RS117010, SAG0078_RS114280, 1105270.3.1432_4.peg, SAG0078_RS120000, SAG0078_RS120010, WP_000022110.1, WP_000173383.1, SAG0078_RS113190, SAG0078_RS116720, WP_017646324.1, SAG0078_RS112025